Path2Models BMID000000141459: Nitrogen metabolism
Organism: Escherichia coli O111:H- (strain 11128 / EHEC)
21 reactions and 46 genes.
The model assigns no subsystems; reactions are grouped by the KEGG pathway of their KEGG reaction, so a group may be only a fragment of its pathway. Arrows are two-way because the pipeline did not curate directions.

1. L-Glutamate:ammonia ligase (ADP-forming), EC 6.3.1.2
   H(+) + L-glutamine zwitterion + ADP + phosphate <-> NH4(+) + ATP + L-glutamate  (intracellular)
   Genes: ECO111_4690 or ECO111_0520 or ECO111_1920 or MetaCyc_GJCW_4864_MONOMER
   KEGG R00253

2. L-Glutamate:NADP+ oxidoreductase (transaminating), EC 1.4.1.13
   H(+) + 2-oxoglutarate + L-glutamine zwitterion + NADPH <-> NADP(+) + 2 L-glutamate  (intracellular)
   Genes: ECO111_4037 or ECO111_4038 or ECO111_0996 or ECO111_2272 or ECO111_0693 or MetaCyc_GJCW_4179_MONOMER
   KEGG R00114

3. L-glutamate:NAD+ oxidoreductase (transaminating), EC 1.4.1.14
   H(+) + NADH(2-) + 2-oxoglutarate + L-glutamine zwitterion <-> NAD(+) + 2 L-glutamate  (intracellular)
   Genes: ECO111_4037 or ECO111_4038 or ECO111_0996 or ECO111_2272 or ECO111_0693 or MetaCyc_GJCW_4179_MONOMER
   KEGG R00093

4. L-Glutamate:NADP+ oxidoreductase (deaminating), EC 1.4.1.13, 1.4.1.2, 1.4.1.3, 1.4.1.4
   H2O + NADP(+) + L-glutamate <-> H(+) + NH4(+) + 2-oxoglutarate + NADPH  (intracellular)
   Genes: ECO111_2272 or ECO111_0996 or ECO111_4037 or ECO111_4038 or MetaCyc_GJCW_2335_MONOMER or MetaCyc_GJCW_4179_MONOMER
   KEGG R00248

5. L-glutamate:NAD+ oxidoreductase (deaminating), EC 1.4.1.2, 1.4.1.3, 1.4.1.4
   H2O + NAD(+) + L-glutamate <-> H(+) + NADH(2-) + NH4(+) + 2-oxoglutarate  (intracellular)
   Genes: ECO111_2272 or ECO111_0996 or ECO111_4037 or ECO111_4038
   KEGG R00243

6. L-glutamate:ferredoxin oxidoreductase (transaminating), EC 1.4.7.1
   2 H(+) + 2 reduced ferredoxin + 2-oxoglutarate + L-glutamine zwitterion <-> 2 oxidized ferredoxin + 2 L-glutamate  (intracellular)
   Genes: MetaCyc_GJCW_4179_MONOMER
   KEGG R00021

7. nitrite:ferredoxin oxidoreductase, EC 1.7.7.2
   nitrite + 2 oxidized ferredoxin + H2O <-> 2 reduced ferredoxin + nitrate  (intracellular)
   Genes: ECO111_1555 or ECO111_1556 or ECO111_1557 or ECO111_1558 or ECO111_1856 or ECO111_1857 or ECO111_1858 or ECO111_1859 or ECO111_2939 or ECO111_2942 or MetaCyc_GJCW_1601_MONOMER or MetaCyc_GJCW_1602_MONOMER or MetaCyc_GJCW_1604_MONOMER or MetaCyc_GJCW_1911_MONOMER or MetaCyc_GJCW_1912_MONOMER or MetaCyc_GJCW_1913_MONOMER or MetaCyc_GJCW_1914_MONOMER or MetaCyc_GJCW_3036_MONOMER
   KEGG R00791

8. reduced ferredoxin:dinitrogen oxidoreductase (ATP-hydrolysing), EC 1.18.6.1
   8 H(+) + 8 reduced ferredoxin + 16 H2O + 16 ATP + dinitrogen <-> 2 NH4(+) + 8 oxidized ferredoxin + 16 ADP + 16 phosphate + H2  (intracellular)
   Genes: ECO111_0704
   KEGG R05185

9. Ammonia:ferredoxin oxidoreductase, EC 1.7.7.1
   7 H(+) + nitrite + 6 reduced ferredoxin <-> NH4(+) + 6 oxidized ferredoxin + 2 H2O  (intracellular)
   Genes: ECO111_4175 or ECO111_4176 or ECO111_4946
   KEGG R00790

10. ammonia:ferricytochrome-c oxidoreductase, EC 1.7.2.2
   6 H(+) + nitrite + 6 ferrocytochrome c <-> NH4(+) + 2 H2O + 6 ferricytochrome c  (intracellular)
   Genes: ECO111_4946 or ECO111_4175 or ECO111_4176
   KEGG R05712

11. NIRBD-RXN.c, EC 1.6.6.-, 1.7.1.4
   5 H(+) + 3 NADH(2-) + nitrite <-> NH4(+) + 2 H2O + 3 NAD(+)  (intracellular)
   Genes: ECO111_4175 or ECO111_4176 or ECO111_4946
   KEGG R00787

12. nitrite:NAD+ oxidoreductase, EC 1.17.3.2, 1.7.1.1, 1.7.1.2
   H(+) + NADH(2-) + nitrate <-> nitrite + H2O + NAD(+)  (intracellular)
   Genes: ECO111_1555 or ECO111_1556 or ECO111_1557 or ECO111_1558 or ECO111_1856 or ECO111_1857 or ECO111_1858 or ECO111_1859 or ECO111_2939 or ECO111_2942
   KEGG R00794

13. nitrite:acceptor oxidoreductase, EC 1.7.99.4
   nitrite + H2O + an oxidized electron acceptor <-> nitrate + AH2  (intracellular)
   Genes: ECO111_1555 or ECO111_1556 or ECO111_1557 or ECO111_1558 or ECO111_1856 or ECO111_1857 or ECO111_1858 or ECO111_1859 or ECO111_2939 or ECO111_2942 or MetaCyc_GJCW_1601_MONOMER or MetaCyc_GJCW_1602_MONOMER or MetaCyc_GJCW_1604_MONOMER or MetaCyc_GJCW_1911_MONOMER or MetaCyc_GJCW_1912_MONOMER or MetaCyc_GJCW_1913_MONOMER or MetaCyc_GJCW_1914_MONOMER or MetaCyc_GJCW_3036_MONOMER
   KEGG R00798

14. nitrite:NADP+ oxidoreductase, EC 1.7.1.1, 1.7.1.2, 1.7.1.3
   H(+) + nitrate + NADPH <-> nitrite + H2O + NADP(+)  (intracellular)
   Genes: ECO111_1555 or ECO111_1556 or ECO111_1557 or ECO111_1558 or ECO111_1856 or ECO111_1857 or ECO111_1858 or ECO111_1859 or ECO111_2939 or ECO111_2942 or MetaCyc_GJCW_1601_MONOMER or MetaCyc_GJCW_1602_MONOMER or MetaCyc_GJCW_1604_MONOMER or MetaCyc_GJCW_1911_MONOMER or MetaCyc_GJCW_1912_MONOMER or MetaCyc_GJCW_1913_MONOMER or MetaCyc_GJCW_1914_MONOMER or MetaCyc_GJCW_3036_MONOMER
   KEGG R00796

15. Nitrite reductase (NAD(P)H), EC 1.7.1.4
   5 H(+) + nitrite + 3 NADPH <-> NH4(+) + 2 H2O + 3 NADP(+)  (intracellular)
   Genes: ECO111_4175 or ECO111_4176 or ECO111_4946 or MetaCyc_GJCW_5139_MONOMER or MetaCyc_GJCW_5140_MONOMER
   KEGG R00789

16. Reduced flavodoxin:dinitrogen oxidoreductase (ATP-hydrolysing), EC 1.19.6.1
   H2O + ATP + 6 a reduced flavodoxin + dinitrogen <-> 2 NH4(+) + 6 an oxidized flavodoxin + ADP + phosphate  (intracellular)
   Genes: ECO111_0704
   KEGG R05186

17. Carbon-dioxide:ammonia ligase (ADP-forming,carbamate-phosphorylating), EC 6.3.4.16
   3 H(+) + carbamoyl phosphate(2-) + 2 ADP + phosphate <-> CO(2) + NH4(+) + H2O + 2 ATP  (intracellular)
   Genes: ECO111_0357 or ECO111_0553 or ECO111_3612 or MetaCyc_GJCW_32_MONOMER or MetaCyc_GJCW_33_MONOMER
   KEGG R00149

18. carbonate hydro-lyase (carbon-dioxide-forming), EC 1.6.5.4, 4.2.1.1
   H(+) + bicarbonate <-> CO(2) + H2O  (intracellular)
   Genes: ECO111_0127 or ECO111_0376 or MetaCyc_GJCW_128_MONOMER or MetaCyc_GJCW_386_MONOMER
   KEGG R00132, R10092

19. Cyanate C-N-lyase, EC 4.2.1.104
   H(+) + CO(2) + carbamate <-> H(+) + isocyanic acid + bicarbonate  (intracellular)
   Genes: ECO111_0377 or MetaCyc_GJCW_387_MONOMER
   KEGG R03546

20. carbamate hydro-lyase, EC 3.5.1.110, 4.2.1.104
   2 H(+) + carbamate <-> CO(2) + NH4(+)  (intracellular)
   Genes: MetaCyc_GJCW_387_MONOMER
   KEGG R07316

21. ATP:carbamate phosphotransferase, EC 2.7.2.2, 6.3.4.16
   ATP + carbamate <-> carbamoyl phosphate(2-) + ADP  (intracellular)
   Genes: ECO111_0357 or ECO111_0553 or ECO111_3612
   KEGG R01395